Cardiolipin Biosynthesis CL(8:0/12:0/12:0/14:0) (SMP0226988)

Organism: Homo sapiens
Category: Metabolite Pathway / Metabolic

Summary:
Cardiolipin (CL) is an important component of the inner mitochondrial membrane where it constitutes about 20% of the total lipid composition. It is essential for the optimal function of numerous enzymes that are involved in mitochondrial energy metabolism (Wikipedia). Cardiolipin biosynthesis occurs mainly in the mitochondria, but there also exists an alternative synthesis route for CDP-diacylglycerol that takes place in the endoplasmic reticulum. This second route may supplement this pathway. All membrane-localized enzymes are coloured dark green in the image. First, dihydroxyacetone phosphate (or glycerone phosphate) from glycolysis is used by the cytosolic enzyme glycerol-3-phosphate dehydrogenase [NAD(+)] to synthesize sn-glycerol 3-phosphate. Second, the mitochondrial outer membrane enzyme glycerol-3-phosphate acyltransferase esterifies an acyl-group to the sn-1 position of sn-glycerol 3-phosphate to form 1-acyl-sn-glycerol 3-phosphate (lysophosphatidic acid or LPA). Third, the enzyme 1-acyl-sn-glycerol-3-phosphate acyltransferase converts LPA into phosphatidic acid (PA or 1,2-diacyl-sn-glycerol 3-phosphate) by esterifying an acyl-group to the sn-2 position of the glycerol backbone. PA is then transferred to the inner mitochondrial membrane to continue cardiolipin synthesis. Fourth, magnesium-dependent phosphatidate cytidylyltransferase catalyzes the conversion of PA into CDP-diacylglycerol. Fifth, CDP-diacylglycerol--glycerol-3-phosphate 3-phosphatidyltransferase synthesizes phosphatidylglycerophosphate (PGP). Sixth, phosphatidylglycerophosphatase and protein-tyrosine phosphatase dephosphorylates PGP to form phosphatidylglycerol (PG). Last, cardiolipin synthase catalyzes the synthesis of cardiolipin by transferring a phosphatidyl group from a second CDP-diacylglycerol to PG. It requires a divalent metal cation cofactor.

Reactions among these elements:
1. Dihydroxyacetone phosphate + NADH => Glycerol 3-phosphate + NAD; catalyst: Glycerol-3-phosphate dehydrogenase [NAD(+)], cytoplasmic (GPD1)
2. Octanoyl-CoA + Glycerol 3-phosphate => Coenzyme A + LysoPA(8:0/0:0); catalyst: Glycerol-3-phosphate acyltransferase (GPAM)
3. LysoPA(8:0/0:0) + Lauroyl-CoA => Coenzyme A + PA(8:0/12:0); catalyst: 1-Acyl-sn-glycerol-3-phosphate acyltransferase epsilon

Proteins:
Glycerol-3-phosphate dehydrogenase [NAD(+)], cytoplasmic (GPD1, P21695); 1-Acyl-sn-glycerol-3-phosphate acyltransferase epsilon (AGPAT5, Q9NUQ2); Phosphatidate cytidylyltransferase 2 (CDS2, O95674); CDP-diacylglycerol--glycerol-3-phosphate 3-phosphatidyltransferase, mitochondrial (PGS1, Q32NB8); Phosphatidylglycerophosphatase and protein-tyrosine phosphatase 1 (PTPMT1, Q8WUK0); Cardiolipin synthase (CRLS1, Q9UJA2); Glycerol-3-phosphate acyltransferase

Genes in the diagram:
GPAM

Metabolites:
CDP-DG(12:0/14:0); Coenzyme A; Cytidine monophosphate; Cytidine triphosphate; Dihydroxyacetone phosphate; Glycerol 3-phosphate; Hydrogen Ion; Lauroyl-CoA; LysoPA(8:0/0:0); NAD; NADH; Octanoyl-CoA; PA(8:0/12:0); PG(16:0/16:0); Phosphate; Pyrophosphate; Water

References:
PMID 16678169, PMID 21173190, PMID 22409430, PMID 16460752, PMID 24549054, PMID 7772607, PMID 14702039, PMID 17974005